AGORA 1.03 Paraprevotella clara YIT 11840: Glutamate metabolism
Organism: Paraprevotella clara YIT 11840
7 reactions and 12 genes.

- D-Glutamate <=> L-glutamate(1-) in the cytosol. glutamate racemase (EC 5.1.1.3), encoded by 762968.3.peg.872.
- ATP + L-glutamate(1-) + Ammonium => ADP + L-glutamine + H+ + phosphate in the cytosol. Glutamine Synthetase (EC 6.3.1.2), encoded by 762968.3.peg.1648 or 762968.3.peg.2813.
- L-glutamine + H2O => L-glutamate(1-) + Ammonium in the cytosol. glutaminase (EC 1.4.1.13, 1.4.7.1, 3.5.1.2), encoded by g.27713.CDS.702.
- L-glutamate(1-) + H2O + NAD+ => 2-Oxoglutarate + H+ + NADH + Ammonium in the cytosol. glutamate dehydrogenase (NAD) (EC 1.4.1.2, 1.4.1.3, 1.4.1.4), encoded by 762968.3.peg.151.
- L-glutamate(1-) + H2O + NADP+ <=> 2-Oxoglutarate + H+ + NADPH + Ammonium in the cytosol. glutamate dehydrogenase (NADP) (EC 1.4.1.13, 1.4.1.3, 1.4.1.4), encoded by 762968.3.peg.151 or 762968.3.peg.155.
- 2 L-glutamate(1-) + NADP+ <=> 2-Oxoglutarate + L-glutamine + H+ + NADPH in the cytosol. L-Glutamate:NADP+ oxidoreductase (transaminating), encoded by (g.27713.CDS.2589 or g.27713.CDS.1873) and g.27713.CDS.1981.
- 2-Oxoglutarate + L-glutamine + H+ + NADPH => 2 L-glutamate(1-) + NADP+ in the cytosol. glutamate synthase (NADPH) (EC 1.4.1.13), encoded by 762968.3.peg.1599 or 762968.3.peg.1600 or 762968.3.peg.2205.

Genes: 762968.3.peg.1648, 762968.3.peg.2813, 762968.3.peg.151, 762968.3.peg.155, g.27713.CDS.702, g.27713.CDS.2589, g.27713.CDS.1873, g.27713.CDS.1981, 762968.3.peg.872, 762968.3.peg.1599, 762968.3.peg.1600, 762968.3.peg.2205